One subsystem of 35703.153 (emmamglass/ProbioticsAndWomensHealth), a genome-scale metabolic model of Citrobacter amalonaticus: 16 reactions and 33 genes.
The model file names no subsystems; reactions are grouped by the subsystem or pathway that their identifiers have in BiGG, VMH, KEGG or MetaCyc, so a group may be only a fragment of its pathway.
The model names genes by KEGG entries, such as caf:AL524_18470. These are probably homologs, not this organism's own genes.

- 2-Oxobutyrate + CoA <=> Propionyl-CoA + Formate in the cytosol. 2-Oxobutanoate formate lyase (EC 2.3.1.-, 2.3.1.54), encoded by caf:AL524_18470 or caf:AL524_18080 or pds:CAY62_10190 or caf:AL524_23525 or caf:AL524_04490.
- Propionate + ATP + CoA <=> ADP + Phosphate + Propionyl-CoA in the cytosol. Propanoate:CoA ligase (ADP-forming) (EC 6.2.1.13), encoded by tag:Tagg_0726.
- CoA + Propionyladenylate <=> AMP + H+ + Propionyl-CoA in the cytosol. Propionyladenylate:Coa Propionyltransferase (EC 6.2.1.1, 6.2.1.17), encoded by hyb:Q5W_03760 or caf:AL524_21210 or caf:AL524_05250 or tts:Ththe16_1264.
- Phosphate + Propionyl-CoA <=> CoA + Propionyl phosphate in the cytosol. PTAALT-RXN (EC 2.3.1.-, 2.3.1.222, 2.3.1.8), encoded by caf:AL524_12235 or rtg:NCTC13098_06494 or caf:AL524_10635.
- ATP + Propionate <=> Propionyl phosphate + ADP in the cytosol. ATP:propanoate phosphotransferase (EC 2.7.2.1, 2.7.2.15), encoded by caf:AL524_10640 or caf:AL524_12185 or caf:AL524_23530.
- H2O + Oxaloacetate + Propionyl-CoA => CoA + H+ + 2-Methylcitrate in the cytosol. Propanoyl-Coa:Oxaloacetate C-Propanoyltransferase (EC 2.3.3.5, 4.1.3.31), encoded by caf:AL524_21220.
- 2-Methylcitrate <=> cis-2-Methylaconitate + H2O in the cytosol. 2-Hydroxybutane-1,2,3-tricarboxylate hydro-lyase (EC 4.2.1.79), encoded by caf:AL524_21215.
- H2O + cis-2-Methylaconitate <=> Methylisocitrate in the cytosol. 2-Methylisocitrate Dehydratase (EC 4.2.1.99), encoded by caf:AL524_21865.
- Methylisocitrate <=> Pyruvate + Succinate in the cytosol. (2S,3R)-3-Hydroxybutane-1,2,3-tricarboxylate pyruvate-lyase (EC 4.1.3.30), encoded by caf:AL524_21225.
- ATP + Propionate => Propionyladenylate + PPi in the cytosol. ATP:propanoate adenyltransferase (EC 6.2.1.1, 6.2.1.17), encoded by hyb:Q5W_03760 or caf:AL524_21210 or caf:AL524_05250 or tts:Ththe16_1264.
- Acetate + Acetoacetyl-CoA <=> Acetyl-CoA + Acetoacetate in the cytosol. Acetoacetyl-CoA:acetate CoA-transferase (EC 2.8.3.-, 2.8.3.8), encoded by caf:AL524_10970 or caf:AL524_16150 or caf:AL524_01250 or caf:AL524_01245 or caf:AL524_10975.
- (2S)-propane-1,2-diol => H2O + Propanal in the cytosol. Propane-1,2-Diol Hydro-Lyase (EC 4.2.1.28), encoded by cama:F384_10410 or cama:F384_10415 or caf:AL524_12260.
- Propanal + NADH + H+ <=> Optal + NAD in the cytosol. Propane-1,3-diol:NAD+ 1-oxidoreductase (EC 1.1.1.1, 1.1.1.202), encoded by caf:AL524_12210 or yel:LC20_02023.
- D-methylmalonyl-CoA + H+ => CO2 + Propionyl-CoA in the cytosol. (S)-Methylmalonyl-Coa Carboxy-Lyase (Propanoyl-Coa-Forming) (EC 4.1.1.41, 4.1.1.94, 7.2.4.3), encoded by caf:AL524_18800.
- Glycerone-phosphate => Phosphate + 2-Oxopropanal in the cytosol. Glycerone-Phosphate Phosphate-Lyase (Methylglyoxal-Forming) (EC 4.2.3.3), encoded by caf:AL524_17820.
- NADPH + H+ + 2-Oxopropanal <=> Acetol + NADP in the cytosol. R02528 (EC 1.1.1.-), encoded by caf:AL524_23065.

Subsystem: Propanoate metabolism